Tyrosine metabolism in Escherichia coli SMS 3 5
Subsystem of AGORA2 Escherichia coli SMS 3 5, a genome-scale metabolic model of Escherichia coli SMS 3 5, version 2.01. It holds 6 reactions and 9 genes.

reaction | equation | compartment | EC | gene rule | PMID
Arogenate dehydrogenase (NAD+) | L-Arogenate + NAD+ ⇌ CO2 + NADH + L-tyrosine | cytosol | 1.3.1.43 | 439855.1.2909_10_23.peg | -
2-iminoacetate synthase | S-Adenosyl-L-methionine + NADPH + L-tyrosine ⇌ 5-Deoxyadenosine + H+ + Iminoglycine + L-methionine + NADP+ + p-Cresol | cytosol | - | 439855.1.4555.peg | -
Tyrosine Transaminase | 2-Oxoglutarate + L-tyrosine ⇌ 3-(4-hydroxyphenyl)pyruvate + L-glutamate | cytosol | 2.6.1.1, 2.6.1.5, 2.6.1.57, 2.6.1.9 | 439855.1.1196_20.peg or 439855.1.1889_21.peg or 439855.1.2347_21.peg or 439855.1.4630_16.peg or 439855.1.4984_21.peg | -
4-Hydroxyphenylpyruvate:Oxygen Oxidoreductase | 3-(4-hydroxyphenyl)pyruvate + O2 → CO2 + homogentisate | cytosol | 1.13.11.27 | ECSMS35_RS23530 | -
prephenate dehydrogenase | NAD+ + Prephenate → 3-(4-hydroxyphenyl)pyruvate + CO2 + NADH | cytosol | 1.3.1.12 | 439855.1.2909_10_23.peg | -
PrephenateNADP+ oxidoreductase(decarboxylating) | NADP+ + Prephenate → 3-(4-hydroxyphenyl)pyruvate + CO2 + NADPH | cytosol | 1.3.1.13 | ECSMS35_RS13935 | -

Genes: 439855.1.4555.peg, ECSMS35_RS23530, 439855.1.2909_10_23.peg, ECSMS35_RS13935, 439855.1.1196_20.peg, 439855.1.1889_21.peg, 439855.1.2347_21.peg, 439855.1.4630_16.peg, 439855.1.4984_21.peg